SRR9274845.asm1 (Gibbons-Lab/2021_microbiome_course_data): Nucleotide Salvage Pathway
Organism: an organism or community that the file does not name
116 reactions and 67 genes.
The model file names no subsystems; reactions are grouped by the subsystem or pathway that their identifiers have in BiGG, VMH, KEGG or MetaCyc, so a group may be only a fragment of its pathway.

- 3 CMP + H2O -> Cytidine + Phosphate in the periplasm. 3'-nucleotidase (CMP) (periplasm) (EC 3.1.3.6), encoded by k141_112_86.
- 3 AMP + H2O -> Adenosine + Phosphate in the periplasm. 3'-nucleotidase (AMP) (periplasm) (EC 3.1.3.6), encoded by k141_112_86.
- AMP + ATP <-> 2 ADP in the cytosol. Adenylate kinase (EC 2.7.4.3), encoded by k141_50_66 or k141_7_5.
- AMP + GTP <-> ADP + GDP in the cytosol. Adentylate kinase (GTP) (EC 2.7.4.10, 2.7.4.4), encoded by k141_50_66.
- ATP -> CAMP + Diphosphate in the cytosol. Adenylate cyclase (EC 4.6.1.1), no gene assigned.
- CAMP + H2O -> AMP + H+ in the cytosol. 3',5'-cyclic-nucleotide phosphodiesterase (EC 3.1.4.17, 3.1.4.53), encoded by k141_97_89.
- ADPribose + H2O -> AMP + 2 H+ + Alpha-D-Ribose 5-phosphate in the cytosol. ADPribose diphosphatase (EC 3.6.1.13), encoded by k141_128_53 or k141_22_26.
- AMP + H2O -> Adenine + Alpha-D-Ribose 5-phosphate in the cytosol. AMP nucleosidase (EC 3.2.2.4), encoded by k141_22_82.
- Adenine + H2O + H+ -> Hypoxanthine + Ammonium in the cytosol. Adenine deaminase (EC 3.5.4.2), encoded by k141_114_71.
- Hypoxanthine + 5-Phospho-alpha-D-ribose 1-diphosphate -> IMP + Diphosphate in the cytosol. Hypoxanthine phosphoribosyltransferase (Hypoxanthine) (EC 2.4.2.8), encoded by k141_50_65.
- H2O + IMP -> Inosine + Phosphate in the cytosol. 5'-nucleotidase (IMP) (EC 3.1.3.5, 3.1.3.99), encoded by k141_112_86.
- Inosine + Phosphate <-> Hypoxanthine + Alpha-D-Ribose 1-phosphate in the cytosol. Purine-nucleoside phosphorylase (Inosine) (EC 2.4.2.1, 2.4.2.15), encoded by k141_130_24 or k141_52_13.
- Deoxyinosine + Phosphate <-> 2-Deoxy-D-ribose 1-phosphate + Hypoxanthine in the cytosol. Purine-nucleoside phosphorylase (Deoxyinosine) (EC 2.4.2.1, 2.4.2.4), encoded by k141_130_24 or k141_52_13.
- Deoxyuridine + Phosphate <-> 2-Deoxy-D-ribose 1-phosphate + Uracil in the cytosol. Deoxyuridine phosphorylase (EC 2.4.2.1, 2.4.2.2, 2.4.2.3, 2.4.2.4), encoded by k141_130_24 or k141_52_13.
- Deoxyadenosine + Phosphate <-> 2-Deoxy-D-ribose 1-phosphate + Adenine in the cytosol. Purine-nucleoside phosphorylase (Deoxyadenosine) (EC 2.4.2.1), encoded by k141_130_24 or k141_52_13.
- Deoxyguanosine + Phosphate <-> 2-Deoxy-D-ribose 1-phosphate + Guanine in the cytosol. Purine-nucleoside phosphorylase (Deoxyguanosine) (EC 2.4.2.1, 2.4.2.4), encoded by k141_130_24 or k141_52_13.
- Phosphate + Thymidine <-> 2-Deoxy-D-ribose 1-phosphate + Thymine in the cytosol. Thymidine phosphorylase (EC 2.4.2.2, 2.4.2.4), encoded by k141_52_13.
- Guanine + H2O + H+ -> Ammonium + Xanthine in the cytosol. Guanine deaminase (EC 3.5.4.3), encoded by k141_112_75.
- Phosphate + Xanthosine <-> Alpha-D-Ribose 1-phosphate + Xanthine in the cytosol. Purine-nucleoside phosphorylase (Xanthosine) (EC 2.4.2.-, 2.4.2.1), encoded by k141_130_24 or k141_52_13.
- Adenosine + Phosphate <-> Adenine + Alpha-D-Ribose 1-phosphate in the cytosol. Purine-nucleoside phosphorylase (Adenosine) (EC 2.4.2.1), encoded by k141_130_24 or k141_52_13.
- Adenine + 5-Phospho-alpha-D-ribose 1-diphosphate -> AMP + Diphosphate in the cytosol. Adenine phosphoribosyltransferase (EC 2.4.2.7, 2.4.2.8), encoded by k141_27_35 or k141_4_8 or k141_50_65.
- Guanosine + Phosphate <-> Guanine + Alpha-D-Ribose 1-phosphate in the cytosol. Purine-nucleoside phosphorylase (Guanosine) (EC 2.4.2.1, 2.4.2.15), encoded by k141_130_24 or k141_52_13.
- Guanine + 5-Phospho-alpha-D-ribose 1-diphosphate -> GMP + Diphosphate in the cytosol. Guanine phosphoribosyltransferase (EC 2.4.2.22, 2.4.2.7, 2.4.2.8), encoded by k141_27_35 or k141_4_8 or k141_50_65.
- ATP + GMP <-> ADP + GDP in the cytosol. Guanylate kinase (GMP:ATP) (EC 2.7.4.8), encoded by k141_50_28.
- GMP + H2O -> Guanosine + Phosphate in the cytosol. 5'-nucleotidase (GMP) (EC 3.1.3.5), encoded by k141_112_86 or k141_134_4.
- 5-Phospho-alpha-D-ribose 1-diphosphate + Xanthine -> Diphosphate + Xanthosine 5'-phosphate in the cytosol. Xanthine phosphoribosyltransferase (EC 2.4.2.22, 2.4.2.8), encoded by k141_136_70 or k141_50_65.
- H2O + Xanthosine 5'-phosphate -> Phosphate + Xanthosine in the cytosol. 5'-nucleotidase (XMP) (EC 3.1.3.5), encoded by k141_112_86 or k141_134_4.
- 5,6-dihydrouracil + NAD+ <-> H+ + NADH + Uracil in the cytosol. Dihydrouracil dehydrogenase (NAD) (EC 1.3.1.1), encoded by k141_130_35.
- 5-Phospho-alpha-D-ribose 1-diphosphate + Uracil -> Diphosphate + UMP in the cytosol. Uracil phosphoribosyltransferase (EC 2.4.2.9), encoded by k141_4_99.
- H2O + UMP -> Phosphate + Uridine in the cytosol. 5'-nucleotidase (UMP) (EC 3.1.3.5), encoded by k141_112_86 or k141_134_4.
- ATP + Uridine -> ADP + H+ + UMP in the cytosol. Uridine kinase  ATPUridine (EC 2.7.1.213, 2.7.1.48), encoded by k141_77_18 or k141_82_61.
- ATP + UMP <-> ADP + UDP in the cytosol. UMP kinase (EC 2.7.4.14, 2.7.4.22, 2.7.4.4), encoded by k141_112_128 or k141_112_67 or k141_128_57 or (k141_112_128 and k141_112_67).
- GTP + Uridine -> GDP + H+ + UMP in the cytosol. Uridine kinase (GTP:Uridine) (EC 2.7.1.48), encoded by k141_77_18 or k141_82_61.
- 2 ATP + H+ -> P1,P4-Bis(5'-adenosyl) tetraphosphate + Diphosphate in the cytosol. Ap4A synthetase (EC 2.7.7), encoded by k141_10_15 or k141_50_52.
- P1,P4-Bis(5'-adenosyl) tetraphosphate + H2O -> 2 ADP + 2 H+ in the cytosol. Ap4A hydrolase (EC 3.6.1.41), no gene assigned.
- ATP + H2O + H+ -> ITP + Ammonium in the cytosol. ATP amine hydrolysis (spontaneous) (EC 3.5.4.17, 3.5.4.18), spontaneous (no gene).
- AMP + ITP <-> ADP + IDP in the cytosol. Adentylate kinase (ITP), encoded by k141_50_66.
- H2O + ITP -> H+ + IDP + Phosphate in the cytosol. Nucleoside-triphosphatase (ITP) (EC 3.6.1.5), encoded by k141_112_136.
- H2O + ITP -> H+ + IMP + Diphosphate in the cytosol. Nucleoside triphosphate pyrophosphorylase (itp) (EC 3.6.1.-, 3.6.1.8, 3.6.1.9), encoded by k141_136_114 or k141_4_265.
- Cytosine + H2O + H+ -> Ammonium + Uracil in the cytosol. Cytosine deaminase (EC 3.5.4.1), encoded by k141_112_121.
- ATP + CMP <-> ADP + CDP in the cytosol. Cytidylate kinase (CMP) (EC 2.7.4.14, 2.7.4.25), encoded by k141_112_67 or k141_128_57.
- ATP + CDP <-> ADP + CTP in the cytosol. Nucleoside-diphosphate kinase (ATP:CDP) (EC 2.7.4.6), encoded by k141_50_66 or k141_88_13.
- CTP + H2O -> CDP + H+ + Phosphate in the cytosol. Nucleoside-triphosphatase (CTP) (EC 3.6.1.15, 3.6.1.5), encoded by k141_112_136.
- CDP + H+ + Phosphoenolpyruvate -> CTP + Pyruvate in the cytosol. Pyruvate kinase(4) (EC 2.7.1.40), encoded by k141_4_23.
- CTP + H2O -> CMP + H+ + Diphosphate in the cytosol. Nucleoside triphosphate pyrophosphorylase (ctp) (EC 3.6.1.65, 3.6.1.8, 3.6.1.9), encoded by k141_136_114.
- CTP + Reduced thioredoxin -> DCTP + H2O + Oxidized thioredoxin in the cytosol. Ribonucleoside triphosphate reductase  CTP (EC 1.17.4.2), encoded by k141_112_116 or k141_50_38.
- DCTP + H2O + H+ -> DUTP + Ammonium in the cytosol. DCTP deaminase (EC 3.5.4.13), encoded by k141_134_107.
- DUTP + H2O -> DUMP + H+ + Diphosphate in the cytosol. DUTP diphosphatase (EC 3.6.1.-, 3.6.1.23, 3.6.1.9), encoded by k141_136_114 or k141_82_19.
- DUMP + H2O -> Deoxyuridine + Phosphate in the cytosol. 5'-nucleotidase (dUMP) (EC 3.1.3.5, 3.1.3.89), encoded by k141_112_86 or k141_134_4.
- ATP + Deoxyuridine -> ADP + DUMP + H+ in the cytosol. Deoxyuridine kinase (ATP:Deoxyuridine) (EC 2.7.1.145, 2.7.1.21), encoded by k141_112_162.
- DUMP + 5,10-Methylenetetrahydrofolate -> 7,8-Dihydrofolate + DTMP in the cytosol. Thymidylate synthase (EC 2.1.1.45), encoded by k141_112_54.
- ATP + DTMP <-> ADP + DTDP in the cytosol. DTMP kinase (EC 2.7.4.12, 2.7.4.13, 2.7.4.9), no gene assigned.
- ATP + DTDP <-> ADP + DTTP in the cytosol. Nucleoside-diphosphate kinase (ATP:dTDP) (EC 2.7.4.6), encoded by k141_50_66 or k141_88_13.
- DTTP + H2O -> DTMP + H+ + Diphosphate in the cytosol. Nucleoside triphosphate pyrophosphorylase (dttp) (EC 3.6.1.19, 3.6.1.9), encoded by k141_136_114 or k141_19_6.
- DTMP + H2O -> Phosphate + Thymidine in the cytosol. 5'-nucleotidase (dTMP) (EC 3.1.3.35, 3.1.3.5, 3.1.3.89), encoded by k141_112_86 or k141_134_4.
- ATP + Thymidine -> ADP + DTMP + H+ in the cytosol. Thymidine kinase (ATP:thymidine) (EC 2.7.1.145, 2.7.1.21), encoded by k141_112_162.
- ATP + DUMP <-> ADP + DUDP in the cytosol. Uridylate kinase (dUMP) (EC 2.7.4.13, 2.7.4.4, 2.7.4.9), encoded by k141_112_128 or k141_112_67 or k141_134_79.
- ATP + DUDP <-> ADP + DUTP in the cytosol. Nucleoside-diphosphate kinase (ATP:dUDP) (EC 2.7.4.6), encoded by k141_50_66 or k141_88_13.
- ATP + DCDP <-> ADP + DCTP in the cytosol. Nucleoside-diphosphate kinase (ATP:dCDP) (EC 2.7.4.6), encoded by k141_50_66 or k141_88_13.
- DCTP + H2O -> DCMP + H+ + Diphosphate in the cytosol. Nucleoside triphosphate pyrophosphorylase (dctp) (EC 3.6.1.12, 3.6.1.65, 3.6.1.9), encoded by k141_136_114.
- ATP + DCMP <-> ADP + DCDP in the cytosol. Cytidylate kinase (dCMP) (EC 2.7.4.13, 2.7.4.14, 2.7.4.25), encoded by k141_112_67.
- DCMP + H2O -> Deoxycytidine + Phosphate in the cytosol. 5'-nucleotidase (dCMP) (EC 3.1.3.5, 3.1.3.89), encoded by k141_112_86 or k141_134_4.
- Deoxycytidine + H2O + H+ -> Deoxyuridine + Ammonium in the cytosol. Deoxycytidine deaminase (EC 3.5.4.5), encoded by k141_134_107.
- CTP + Flavodoxin (reduced) - obsolete -> DCTP + Flavodoxin (oxidized) - obsolete + H2O in the cytosol. Ribonucleoside-triphosphate reductase (CTP) (flavodoxin), encoded by k141_50_38 or (k141_50_38 and k141_54_15).
- CDP + Reduced thioredoxin -> DCDP + H2O + Oxidized thioredoxin in the cytosol. Ribonucleoside-diphosphate reductase (CDP) (EC 1.17.4.1), encoded by k141_112_116 or k141_131_65 or k141_77_29 or k141_78_26 or k141_80_88 or (k141_112_116 and k141_78_26) or (k141_77_29 and k141_78_26) or (k141_78_25 and k141_78_26) or (k141_78_26 and k141_80_88).
- CDP + Glutaredoxin (reduced) -> DCDP + Glutaredoxin (oxidized) + H2O in the cytosol. Ribonucleoside-diphosphate reductase (CDP) (glutaredoxin), encoded by k141_78_26.
- 2 GTP -> Cyclic diguanosine monophosphate + 2 Diphosphate in the cytosol. Diguanylate cyclase, encoded by k141_123_28 or k141_4_95 or k141_50_50 or k141_80_84.
- GTP + 2 H2O -> GMP + 2 H+ + 2 Phosphate in the cytosol. GTP diphosphohydrolase (EC 3.6.1.5), encoded by k141_112_91.
- GTP + H2O + H+ -> Ammonium + XTP in the cytosol. GTP amine hydrolysis (spontaneous), spontaneous (no gene).
- H2O + XTP -> H+ + Diphosphate + Xanthosine 5'-phosphate in the cytosol. Nucleoside triphosphate pyrophosphorylase (xtp) (EC 3.6.1.-, 3.6.1.66), encoded by k141_136_114 or k141_4_265.
- GTP -> 3',5'-Cyclic GMP + Diphosphate in the cytosol. Guanylate cyclase (EC 4.6.1.1, 4.6.1.2), encoded by k141_131_89 or k141_58_17.
- 3',5'-Cyclic GMP + H2O -> GMP + H+ in the cytosol. 3',5'-cyclic-nucleotide phosphodiesterase (EC 3.1.4.17, 3.1.4.35), encoded by k141_97_89.
- 5-Phosphoguanylyl(3->5)guanosine + H2O -> 2 GMP + H+ in the cytosol. Linear diguanylate phosphodiesterase, no gene assigned.
- ATP + GDP <-> ADP + GTP in the cytosol. Nucleoside-diphosphate kinase (ATP:GDP) (EC 2.7.4.6), encoded by k141_50_66 or k141_88_13.
- ATP + UDP <-> ADP + UTP in the cytosol. Nucleoside-diphosphate kinase (ATP:UDP) (EC 2.7.4.6), encoded by k141_50_66 or k141_88_13.
- H2O + UTP -> H+ + Diphosphate + UMP in the cytosol. Nucleoside triphosphate pyrophosphorylase (utp) (EC 3.6.1.8, 3.6.1.9), encoded by k141_136_114 or k141_19_6.
- Reduced thioredoxin + UTP -> DUTP + H2O + Oxidized thioredoxin in the cytosol. Ribonucleoside triphosphate reductase  UTP (EC 1.17.4.2), encoded by k141_112_116 or k141_50_38.
- Flavodoxin (reduced) - obsolete + UTP -> DUTP + Flavodoxin (oxidized) - obsolete + H2O in the cytosol. Ribonucleoside-triphosphate reductase (UTP) (flavodoxin), encoded by k141_50_38 or (k141_50_38 and k141_54_15).
- ATP + H+ + Nicotinate D-ribonucleotide <-> Deamino-NAD+ + Diphosphate in the cytosol. Nicotinate-nucleotide adenylyltransferase (EC 2.7.7.1, 2.7.7.18), encoded by k141_50_26.
- CMP + H2O -> Cytidine + Phosphate in the cytosol. 5'-nucleotidase (CMP) (EC 3.1.3.5, 3.1.3.91), encoded by k141_112_86 or k141_134_4.
- Cytidine + H2O + H+ -> Ammonium + Uridine in the cytosol. Cytidine deaminase (EC 3.5.4.5), encoded by k141_122_136.
- ATP + Cytidine -> ADP + CMP + H+ in the cytosol. ATP:cytidine 5'-phosphotransferase (EC 2.7.1.213, 2.7.1.48), encoded by k141_77_18 or k141_82_61.
- Cytidine + GTP -> CMP + GDP + H+ in the cytosol. Cytidine kinase (GTP) (EC 2.7.1.213, 2.7.1.48), encoded by k141_77_18 or k141_82_61.
- AMP + H2O -> Adenosine + Phosphate in the cytosol. 5'-nucleotidase (AMP) (EC 3.1.3.5), encoded by k141_112_86 or k141_134_4.
- Adenosine + H2O + H+ -> Inosine + Ammonium in the cytosol. Adenosine deaminase (EC 3.5.4.4), encoded by k141_10_103 or k141_112_121 or k141_23_67.
- Adenosine + ATP -> ADP + AMP + H+ in the cytosol. Adenosine kinase (EC 2.7.1.20, 2.7.1.74), encoded by k141_102_55 or k141_50_66.
- GTP + H2O -> GDP + H+ + Phosphate in the cytosol. Nucleoside-triphosphatase (GTP) (EC 3.6.1.15, 3.6.1.5, 3.6.5.1, 3.6.5.2, 3.6.5.3, 3.6.5.4, 3.6.5.5, 3.6.5.6), encoded by k141_102_31 or k141_112_136 or k141_112_146 or k141_112_303 or k141_112_70 or k141_80_45 or (k141_102_31 and k141_102_43 and k141_131_81 and k141_4_265).
- GTP + H2O -> GMP + H+ + Diphosphate in the cytosol. Nucleoside triphosphate pyrophosphorylase (gtp) (EC 3.6.1.-, 3.6.1.8, 3.6.1.9), encoded by k141_136_114 or k141_80_69 or (k141_78_25 and k141_78_26).
- ATP + H2O -> AMP + H+ + Diphosphate in the cytosol. Nucleoside triphosphate pyrophosphorylase (atp) (EC 3.6.1.8, 3.6.1.9), encoded by k141_136_114.
- GTP + H2O -> Guanosine + Inorganic triphosphate in the cytosol. Nucleoside triphosphate tripolyhydrolase, encoded by k141_82_18.
- H+ + Phosphoenolpyruvate + UDP -> Pyruvate + UTP in the cytosol. Pyruvate kinase(2) (EC 2.7.1.40), encoded by k141_4_23.
- GDP + H+ + Phosphoenolpyruvate -> GTP + Pyruvate in the cytosol. Pyruvate kinase(3) (EC 2.7.1.40), encoded by k141_4_23.
- ADP + Reduced thioredoxin -> DADP + H2O + Oxidized thioredoxin in the cytosol. Ribonucleoside-diphosphate reductase (ADP) (EC 1.17.4.1), encoded by k141_112_116 or k141_131_65 or k141_77_29 or k141_78_26 or k141_80_88 or (k141_112_116 and k141_78_26) or (k141_77_29 and k141_78_26) or (k141_78_25 and k141_78_26) or (k141_78_26 and k141_80_88).
- ATP + DAMP <-> ADP + DADP in the cytosol. Deoxyadenylate kinase (EC 2.7.4.11, 2.7.4.13, 2.7.4.3), encoded by k141_50_66 or k141_7_5.
- ATP + DADP <-> ADP + DATP in the cytosol. Nucleoside-diphosphate kinase (ATP:dADP) (EC 2.7.4.6), encoded by k141_50_66 or k141_88_13.
- DATP + H2O + H+ -> DITP(4-) + Ammonium in the cytosol. DATP amine hydrolysis (spontaneous), spontaneous (no gene).
- DITP(4-) + H2O -> DIDP; 2'-deoxyinosine-5'-diphosphate(3-) + H+ + Phosphate in the cytosol. Nucleoside-triphosphatase (dITP), encoded by k141_4_265.
- DITP(4-) + H2O -> DIMP C10H12N4O7P + H+ + Diphosphate in the cytosol. Nucleoside triphosphate pyrophosphorylase (ditp) (EC 3.6.1.-, 3.6.1.66), encoded by k141_136_114 or k141_4_265.
- DIMP C10H12N4O7P + H2O -> Deoxyinosine + Phosphate in the cytosol. 5'-nucleotidase (dIMP), encoded by k141_112_86.
- DATP + H2O -> DAMP + H+ + Diphosphate in the cytosol. Nucleoside triphosphate pyrophosphorylase (datp) (EC 3.6.1.19, 3.6.1.9), encoded by k141_136_114.
- DAMP + H2O -> Deoxyadenosine + Phosphate in the cytosol. 5'-nucleotidase (dAMP) (EC 3.1.3.5, 3.1.3.89), encoded by k141_112_86 or k141_134_4.
- Deoxyadenosine + H2O + H+ -> Deoxyinosine + Ammonium in the cytosol. Deoxyadenosine deaminase (EC 3.5.4.4), encoded by k141_10_103 or k141_112_121 or k141_23_67.
- ADP + Glutaredoxin (reduced) -> DADP + Glutaredoxin (oxidized) + H2O in the cytosol. Ribonucleoside-diphosphate reductase (ADP) (glutaredoxin), encoded by k141_78_26.
- GDP + Reduced thioredoxin -> DGDP + H2O + Oxidized thioredoxin in the cytosol. Ribonucleoside-diphosphate reductase (GDP) (EC 1.17.4.1), encoded by k141_112_116 or k141_131_65 or k141_77_29 or k141_78_26 or k141_80_88 or (k141_112_116 and k141_78_26) or (k141_77_29 and k141_78_26) or (k141_78_25 and k141_78_26) or (k141_78_26 and k141_80_88).
- ATP + DGMP <-> ADP + DGDP in the cytosol. Deoxyguanylate kinase (dGMP:ATP) (EC 2.7.4.12, 2.7.4.13, 2.7.4.8), encoded by k141_50_28.
- ATP + DGDP <-> ADP + DGTP in the cytosol. Nucleoside-diphosphate kinase (ATP:dGDP) (EC 2.7.4.6), encoded by k141_50_66 or k141_88_13.
- DGTP + H2O -> DGMP + H+ + Diphosphate in the cytosol. Nucleoside triphosphate pyrophosphorylase (dgtp) (EC 3.6.1.-, 3.6.1.19, 3.6.1.9), encoded by k141_136_114 or k141_80_69.
- DGMP + H2O -> Deoxyguanosine + Phosphate in the cytosol. 5'-nucleotidase (dGMP) (EC 3.1.3.5, 3.1.3.89), encoded by k141_112_86 or k141_134_4.
- DGTP + H2O -> Deoxyguanosine + Inorganic triphosphate in the cytosol. Nucleoside triphosphate tripolyhydrolase (EC 3.1.5.1), encoded by k141_82_18.
- GDP + Glutaredoxin (reduced) -> DGDP + Glutaredoxin (oxidized) + H2O in the cytosol. Ribonucleoside-diphosphate reductase (GDP) (glutaredoxin), encoded by k141_78_26.
- Reduced thioredoxin + UDP -> DUDP + H2O + Oxidized thioredoxin in the cytosol. Ribonucleoside-diphosphate reductase (UDP) (EC 1.17.4.1), encoded by k141_112_116 or k141_131_65 or k141_77_29 or k141_78_26 or k141_80_88 or (k141_112_116 and k141_78_26) or (k141_77_29 and k141_78_26) or (k141_78_25 and k141_78_26) or (k141_78_26 and k141_80_88).
- Glutaredoxin (reduced) + UDP -> DUDP + Glutaredoxin (oxidized) + H2O in the cytosol. Ribonucleoside-diphosphate reductase (UDP) (glutaredoxin), encoded by k141_78_26.
- ATP + Reduced thioredoxin -> DATP + H2O + Oxidized thioredoxin in the cytosol. Ribonucleoside triphosphate reductase  ATP (EC 1.17.4.2), encoded by k141_112_116 or k141_50_38.
- ATP + Flavodoxin (reduced) - obsolete -> DATP + Flavodoxin (oxidized) - obsolete + H2O in the cytosol. Ribonucleoside-triphosphate reductase (ATP) (flavodoxin), encoded by k141_50_38 or (k141_50_38 and k141_54_15).
- GTP + Reduced thioredoxin -> DGTP + H2O + Oxidized thioredoxin in the cytosol. Ribonucleoside triphosphate reductase  GTP (EC 1.17.4.2), encoded by k141_112_116 or k141_50_38.
- Flavodoxin (reduced) - obsolete + GTP -> DGTP + Flavodoxin (oxidized) - obsolete + H2O in the cytosol. Ribonucleoside-triphosphate reductase (GTP) (flavodoxin), encoded by k141_50_38 or (k141_50_38 and k141_54_15).

Genes: k141_112_86, k141_10_103, k141_112_121, k141_23_67, k141_114_71, k141_50_66, k141_7_5, k141_102_55, k141_128_53, k141_22_26, k141_27_35, k141_4_8, k141_50_65, k141_22_82, k141_10_15, k141_50_52, k141_122_136, k141_77_18, k141_82_61, k141_112_67, k141_128_57, k141_134_107, k141_50_28, k141_123_28, k141_4_95, k141_50_50, k141_80_84, k141_130_35, k141_112_162, k141_130_24, k141_52_13, k141_136_114, k141_82_19, k141_112_91, k141_131_89, k141_58_17, k141_112_75, k141_88_13, k141_50_26, k141_134_4, k141_112_136, k141_4_265, k141_102_31, k141_112_146, k141_112_303, k141_112_70, k141_80_45, k141_102_43, k141_131_81, k141_80_69, k141_78_25, k141_78_26, k141_19_6, k141_82_18, k141_97_89, k141_4_23, k141_112_116, k141_131_65, k141_77_29, k141_80_88, k141_50_38, k141_54_15, k141_112_54, k141_112_128, k141_4_99, k141_134_79, k141_136_70